272634.6 (emmamglass/PATHGENN), a genome-scale metabolic model of Mycoplasmoides pneumoniae M129: subsystems with one or two reactions
The model file names no subsystems; reactions are grouped by the subsystem or pathway that their identifiers have in BiGG, VMH, KEGG or MetaCyc, so a group may be only a fragment of its pathway.
The model names genes by KEGG entries, such as dex:HWD60_13890. These are probably homologs, not this organism's own genes.

Fatty Acid Degradation
1. Probable Enoyl-Coa Hydratase/Isomerase, EC 4.2.1.-, 4.2.1.17, 4.2.1.55
   Crotonyl-CoA + H2O <=> (S)-3-Hydroxybutyryl-CoA  (cytosol)
   Genes: dex:HWD60_13890
2. primary_alcohol:NAD+ oxidoreductase, EC 1.1.1.1, 1.1.1.71
   1-Alcohol + NAD <=> RCHO + NADH + H+  (cytosol)
   Genes: brl:BZG35_12830

beta-Alanine metabolism
1. 3-Hydroxypropionyl-CoA hydro-lyase, EC 4.2.1.116, 4.2.1.17
   3-Hydroxypropanoyl-CoA <=> Acrylyl-CoA + H2O  (cytosol)
   Genes: dex:HWD60_13890

unsaturated, even numbered fatty acid beta-oxidation
1. Atech2, EC 4.2.1.119, 4.2.1.17, 4.2.1.55
   3-Hydroxybutanoyl-CoA <=> H2O + Crotonyl-CoA  (cytosol)
   Genes: dex:HWD60_13890

Styrene degradation
1. Acrylamidase, EC 3.5.1.4
   Acrylamide + H2O => NH3 + Acrylate  (cytosol)
   Genes: lagg:B0E33_10030

Tryptophan metabolism
1. Indole Acetamide Hydrolase, EC 3.5.1.4
   Indole-3-acetamide + H2O => Indoleacetate + NH3  (cytosol)
   Genes: lagg:B0E33_10030

Aminobenzoate degradation
1. Acylamide aminohydrolase, EC 3.5.1.4
   Benzamide + H2O => Benzoate + NH3  (cytosol)
   Genes: lagg:B0E33_10030

Carbon fixation in photosynthetic organisms
1. Transketolase, Putative, EC 2.2.1.1
   D-fructose-6-phosphate + Glyceraldehyde3-phosphate <=> D-Xylulose5-phosphate + D-Erythrose4-phosphate  (cytosol)
   Genes: mpn:MPN082
2. Sedoheptulose 1,7-Bisphosphate D-Glyceraldehyde-3-Phosphate-Lyase, EC 4.1.2.-, 4.1.2.13
   Glycerone-phosphate + D-Erythrose4-phosphate <=> Sedoheptulose 1,7-bisphosphate  (cytosol)
   Genes: mpn:MPN025

Citrate cycle (TCA cycle)
1. Complex_II, EC 1.3.5.1
   Succinate + Q <=> Fumarate + QH2  (cytosol)
   Genes: lpl:lp_3491
2. Succinate:CoA ligase (ADP-forming), EC 6.2.1.5
   ATP + CoA + Succinate <=> ADP + Phosphate + Succinyl-CoA  (cytosol)

molybdenum cofactor biosynthesis
1. Adenylyl-Molybdopterin:Molybdate Molybdate Transferase (Amp-Forming), EC 2.10.1.1
   Molybdate + 5'-O-{[({[(5aR,8R,9aR)-2-amino-4-oxo-6-sulfanyl-7-sulfido-3,5,5a,8,9a,10-hexahydro-4H-pyrano[3,2-g]pteridin-8-yl]methoxy}phosphinato)oxy]phosphinato}adenosine + H+ <=> Mo-molybdopterin + H2O + AMP  (cytosol)
   Genes: aai:AARI_04680 or iva:Isova_2221

pyruvate fermentation to acetate and lactate I
1. Pyruvate Dehydrogenase, EC 1.2.1.-, 1.2.1.M10, 1.2.4.1
   Pyruvate + NAD + CoA <=> CO2 + Acetyl-CoA + NADH  (cytosol)
   Genes: mpn:MPN391 or mpn:MPN393 or mpn:MPN390 or mpn:MPN392

Taurine and hypotaurine metabolism
1. Acetate Kinase (Ec:2.7.2.1), EC 2.7.2.15
   Acetate + ATP <=> Acetylphosphate + ADP  (cytosol)
   Genes: mpn:MPN533
2. Acetyl-Coa:Phosphate Acetyltransferase, EC 2.3.1.8
   Phosphate + Acetyl-CoA <=> CoA + Acetylphosphate  (cytosol)
   Genes: mpn:MPN428

Porphyrin and chlorophyll metabolism
1. Anaerobic Cobalt Chelatase, EC 4.99.1.3
   Co2+ + Sirohydrochlorin <=> Cobalt-precorrin 2 + 2 H+  (cytosol)
   Genes: kal:KALB_1452
2. S-Adenosyl-L-Methionine:Cobalt-Precorrin-5B (C1)-Methyltransferase, EC 2.1.1.195
   Cobalt-precorrin 5B + S-Adenosyl-L-methionine <=> S-Adenosyl-homocysteine + Cobalt-precorrin 6 + H+  (cytosol)
   Genes: pth:PTH_0951

Aminoacyl-tRNA biosynthesis
1. Glu-Trna(Gln):L-Glutamine Amido-Ligase(Adp-Forming), EC 6.3.5.7
   L-Glutamine + Glu-tRNA(Gln) + H2O + ATP <=> Gln-tRNA(Gln) + ADP + Phosphate + L-Glutamate + H+  (cytosol)
   Genes: dsa:Desal_1564 or mpn:MPN238 or mpn:MPN237
2. Asp-tRNA(Asn):L-glutamine amido-ligase (ADP-forming), EC 6.3.5.6
   Asn-tRNA(Asn) + ADP + Phosphate + L-Glutamate + 2 H+ <=> Asp-tRNA(Asn) + H2O + ATP + L-Glutamine  (cytosol)
   Genes: dsa:Desal_1564 or mpn:MPN238 or mpn:MPN237

Nitrogen metabolism
1. ATP:carbamate phosphotransferase, EC 2.7.2.2
   Carbamate + ATP <=> ADP + Carbamoylphosphate  (cytosol)
   Genes: mpn:MPN307 or haxi:HAALTHF_04080n

N-Glycan biosynthesis
1. GDPmannose:dolichyl-phosphate O-beta-D-mannosyltransferase, EC 2.4.1.83
   GDP-mannose + Dolichyl phosphate + H+ <=> Dolichyl phosphate D-mannose + GDP  (cytosol)
   Genes: nir:NSED_09940

Glyoxylate and dicarboxylate metabolism
1. Aminomethyltransferase, EC 1.4.4.2, 1.8.1.4, 2.1.2.10
   NAD + Glycine + Tetrahydrofolate <=> NADH + CO2 + NH3 + 5-10-Methylenetetrahydrofolate  (cytosol)
   Genes: mpn:MPN390
2. Isocitrate Lyase, EC 4.1.3.1
   Isocitrate <=> Succinate + Glyoxalate  (cytosol)

superpathway of cytosolic glycolysis (plants), pyruvate dehydrogenase and TCA cycle
1. 2-Oxoglutarate dehydrogenase complex, EC 1.2.1.M9, 1.2.4.2, 1.8.1.4
   2-Oxoglutarate + NAD + CoA <=> Succinyl-CoA + NADH + CO2  (cytosol)
   Genes: mpn:MPN390

Phenylalanine, tyrosine and tryptophan biosynthesis
1. ANPRT, EC 2.4.2.18
   Anthranilate + PRPP => N-5-phosphoribosyl-anthranilate + PPi + H+  (cytosol)
   Genes: daa:AKL17_1428
2. L-arogenate:2-oxoglutarate aminotransferase, EC 2.6.1.57, 2.6.1.78
   Oxaloacetate + Pretyrosine <=> L-Aspartate + Prephenate  (cytosol)
   Genes: mdv:C5Q96_00430

Ascorbate and aldarate metabolism
1. rxn07486, EC 2.7.1.69
   L-Ascorbate + Protein N-pros-phosphohistidine <=> L-Ascorbate 6-phosphate + Protein histidine  (cytosol)
   Genes: mpn:MPN494 or mpn:MPN496 or mpn:MPN495

Ubiquinone and other terpenoid-quinone biosynthesis
1. Tyrosine Transaminase, EC 2.6.1.1, 2.6.1.5, 2.6.1.57
   L-Tyrosine + 2-Oxoglutarate <=> p-hydroxyphenylpyruvate + L-Glutamate  (cytosol)
   Genes: mdv:C5Q96_00430
2. Nadh:Menaquinone Oxidoreductase, EC 1.6.5.2
   mql7 + NADH + H+ <=> Menaquinol + NAD  (cytosol)
   Genes: smd:Smed_3499

Vitamin B6 metabolism
1. pyridoxine 5'-phosphate synthase, EC 2.6.99.2
   3-Amino-2-oxopropyl phosphate + 1-deoxy-D-xylulose5-phosphate => Pyridoxine phosphate + 2 H2O + Phosphate + H+  (cytosol)
   Genes: tmai:FVE67_08010

Starch and sucrose metabolism
1. Protein-N(pai)-phosphohistidine:sugar N(pai)-phosphotransferase, EC 2.7.1.69
   Maltose + Protein N-pros-phosphohistidine <=> maltose-6-phosphate + Protein histidine  (cytosol)
   Genes: sply:Q5A_010075

Metabolism of xenobiotics by cytochrome P450
1. Trichloroethanol:NAD+ oxidoreductase, EC 1.1.1.1
   Chloral hydrate + NADH + H+ <=> Trichloroethanol + H2O + NAD  (cytosol)
   Genes: brl:BZG35_12830

Chloroalkane and chloroalkene degradation
1. cis-3-Chloro-2-propene-1-ol:NAD+ oxidoreductase, EC 1.1.1.1
   cis-3-Chloro-2-propene-1-ol + NAD <=> cis-3-Chloroallyl aldehyde + NADH + H+  (cytosol)
   Genes: brl:BZG35_12830

Naphthalene degradation
1. Alcohol:Nad+ Oxidoreductase, EC 1.1.1.1
   (2-Naphthyl)methanol + NAD <=> 2-Naphthaldehyde + NADH + H+  (cytosol)
   Genes: brl:BZG35_12830
2. 1-Hydroxymethylnaphthalene:Nad+ Oxidoreductase, EC 1.1.1.1
   1-Naphthalenemethanol + NAD <=> 1-Naphthaldehyde + NADH + H+  (cytosol)
   Genes: brl:BZG35_12830

Tyrosine metabolism
1. 3,4-Dihydroxyphenylglycolaldehyde Reductase, EC 1.1.1.1
   3,4-Dihydroxymandelaldehyde + NADH + H+ <=> 3,4-Dihydroxyphenylethyleneglycol + NAD  (cytosol)
   Genes: brl:BZG35_12830
2. 4-Hydroxyphenylpyruvate:oxygen oxidoreductase (decarboxylating), EC 1.2.3.13
   O2 + 2 p-hydroxyphenylpyruvate => 2 4-Hydroxyphenylacetate + 2 CO2  (cytosol)

Retinol metabolism
1. Retinol Dehydrogenase, EC 1.1.1.1, 1.1.1.105
   Retinol + NAD <=> Retinal + NADH + H+  (cytosol)
   Genes: brl:BZG35_12830

Terpenoid backbone biosynthesis
1. 2-C-methyl-D-erythritol 2,4-cyclodiphosphate synthase, EC 4.6.1.12
   2-C-methyl-D-erythritol2-4-cyclodiphosphate + CMP => 2-phospho-4--cytidine5-diphospho-2-C-methyl-D-erythritol  (cytosol)
   Genes: tta:Theth_0375

Biosynthesis of ansamycins
1. 1-deoxy-1-imino-D-erythrose 4-phosphate synthase, EC 2.2.1.1
   Aminofructose 6-phosphate + ribose-5-phosphate <=> Iminoerythrose 4-phosphate + Sedoheptulose7-phosphate  (cytosol)
   Genes: mpn:MPN082

Sphingolipid metabolism
1. Acylneuraminyl hydrolase, EC 3.2.1.18
   Cerebroside + 5-acetamido-3,5-dideoxy-D-glycero-beta-D-galacto-non-2-ulopyranosonate <=> GM4 + H2O  (cytosol)
   Genes: bbp:BBPR_1793

Alanine, aspartate and glutamate metabolism
1. GLUN, EC 3.5.1.2, 3.5.1.38, 6.3.5.4
   H2O + L-Glutamine => NH3 + L-Glutamate  (cytosol)
   Genes: haxi:HAALTHF_04080n
2. (S)-1-Pyrroline-5-Carboxylate:Nadp+ Oxidoreductase, EC 1.5.1.12
   2 H2O + NADP + 1-Pyrroline-5-carboxylate <=> NADPH + L-Glutamate + H+  (cytosol)

Lipoic acid metabolism
1. ATP:lipoate adenylyltransferase, EC 2.7.7.63
   (R)-Lipoic acid + ATP => PPi + Lipoyl-AMP  (cytosol)
   Genes: mpn:MPN389
2. rxn07585, EC 2.7.7.63
   Lipoyl-AMP + Apoprotein <=> Protein N6-(lipoyl)lysine + AMP + 2 H+  (cytosol)
   Genes: mpn:MPN389

Peptidoglycan biosynthesis
1. Udp-N-Acetylmuramoyl-L-Alanyl-D-Glutamyl-L-Lysine:Alanyl-D-Alanine Ligase (Adp-Forming), EC 6.3.2.10
   UDP-N-acetylmuramoyl-L-alanyl-D-glutamyl-L-lysine + ATP + Ala-Ala <=> UDP-N-acetylmuramoyl-L-alanyl-D-glutamyl-L-lysyl-D-alanyl-D-alanine + ADP + Phosphate + H+  (cytosol)
   Genes: thu:AC731_011185

glycerol degradation V
1. Phosphoenolpyruvate:glycerone phosphotransferase, EC 2.7.1.121
   Glycerone + Phosphoenolpyruvate => Pyruvate + Glycerone-phosphate  (cytosol)
   Genes: amy:ADJ76_02425

superpathway of phospholipid biosynthesis I (bacteria)
1. Acyl-Coa:Sn-Glycerol-3-Phosphate 1-O-Acyltransferase, EC 2.3.1.15
   strcoa + Glycerol-3-phosphate <=> 1-octadecanoyl-sn-glycerol 3-phosphate + CoA  (cytosol)

L-methionine biosynthesis IV (archaea)
1. rxn41427_c, EC 2.8.1.m
   2 Reduced-ferredoxins + 3 H+ + H2S + L-Aspartate4-semialdehyde <=> 2 Oxidized-ferredoxins + H2O + Homocysteine  (cytosol)

formaldehyde assimilation I (serine pathway)
1. RXN-2802
   2 H2O + Acetyl-CoA => Glyoxalate + CoA + 5 H+  (cytosol)

archaetidylserine and archaetidylethanolamine biosynthesis
1. rxn45744_c
   (2S)-2,3-bis{[(3R,7R,11R)-3,7,11,15-tetramethylhexadecyl]oxy}propyl phosphate + 16 Oxidized-ferredoxins <=> 2,3-Bis-O-(geranylgeranyl)glycerol 1-phosphate + 16 H+ + 16 Reduced-ferredoxins  (cytosol)
2. rxn46348_c, EC 1.3.1.101
   8 NAD(P)+ + (2S)-2,3-bis{[(3R,7R,11R)-3,7,11,15-tetramethylhexadecyl]oxy}propyl phosphate <=> 8 H+ + 2,3-Bis-O-(geranylgeranyl)glycerol 1-phosphate + 8 NADH-P-OR-NOP  (cytosol)

iron reduction and absorption
1. RXN-9458.ce
   2 Fe2+ [extracellular] <=> 2 Fe2+ [cytosol]

L-lysine degradation IX
1. L-Lysine:Pyruvate Aminotransferase
   L-Lysine + Pyruvate <=> L-Alanine + Allysine  (cytosol)

Valine, leucine and isoleucine biosynthesis
1. Pyruvate:2-Oxobutanoate Acetaldehydetransferase (Decarboxylating), EC 2.2.1.6
   Pyruvate + H+ + 2-Oxobutyrate <=> CO2 + 2-Aceto-2-hydroxybutanoate  (cytosol)

4-aminophenol degradation
1. benzene-1,4-diol synthase, EC 3.5.4.-
   H2O + H+ + p-Aminophenol <=> Quinol + NH3  (cytosol)

nitrite-dependent anaerobic methane oxidation
1. R09996
   2 NO <=> O2 + N2  (cytosol)

hydrogen production I
1. bifurcating [FeFe] hydrogenase, EC 1.12.1.4
   NAD + 2 H2 + 2 Oxidized-ferredoxins <=> NADH + 3 H+ + 2 Reduced-ferredoxins  (cytosol)

L-lysine degradation XI (mammalian)
1. L-Alpha-Aminoadipate Delta-Semialdehyde:Nad+ Oxidoreductase, EC 1.2.1.31
   H2O + Allysine + NAD(P)+ <=> 2 H+ + L-2-Aminoadipate + NADH-P-OR-NOP  (cytosol)

Bisphenol degradation
1. 4-Hydroxyphenylacetate Hydrolase, EC 3.1.1.-, 3.1.1.2
   H2O + 4-Hydroxyphenylacetate <=> Acetate + Quinol  (cytosol)

nitrogen fixation II (flavodoxin)
1. rxn46323_c, EC 1.19.6.1
   16 H2O + 16 ATP + N2 + 4 Reduced-flavodoxins <=> 16 ADP + 16 Phosphate + 2 NH3 + 6 H+ + H2 + 4 Oxidized-flavodoxins  (cytosol)
2. Reduced Flavodoxin:Dinitrogen Oxidoreductase (Atp-Hydrolysing), EC 1.19.6.1
   H2O + ATP + 7 H+ + N2 + 6 Reduced-flavodoxins <=> ADP + Phosphate + 2 NH3 + 6 Oxidized-flavodoxins  (cytosol)

oxalate degradation I
1. rxn45616_c, EC 1.2.7.10
   Oxalate + 2 Oxidized-ferredoxins <=> 2 CO2 + 2 Reduced-ferredoxins  (cytosol)